One subsystem of Rectum.out.p_ctg.gfa.seq.fa.len.circular.fa.047 (ParkinsonLab/ChickenGIT_modeling), a genome-scale metabolic model of an organism or community that the file does not name: 6 reactions and 1 gene.

reaction | equation | compartment | EC | gene rule | PMID
L-Glutamate 5-semialdehyde:NAD+ oxidoreductase | H2O + NAD + L-Glutamate5-semialdehyde => 2 H+ + NADH + L-Glutamate | cytosol | 1.2.1.88, 1.5.1.12 | Rectum_out_p_ctg_gfa_seq_fa_len_circular_1582658_1584088 | -
(S)-1-pyrroline-5-carboxylate:NAD+ oxidoreductase | 2 H2O + NAD + 1-Pyrroline-5-carboxylate => H+ + NADH + L-Glutamate | cytosol | 1.2.1.88, 1.5.1.12 | Rectum_out_p_ctg_gfa_seq_fa_len_circular_1582658_1584088 | -
(S)-1-pyrroline-5-carboxylate:NADP+ oxidoreductase | 2 H2O + NADP + 1-Pyrroline-5-carboxylate => H+ + L-Glutamate + NADPH | cytosol | 1.2.1.88, 1.5.1.12 | Rectum_out_p_ctg_gfa_seq_fa_len_circular_1582658_1584088 | -
L-1-Pyrroline-3-hydroxy-5-carboxylate:NAD+ oxidoreductase | 2 H2O + NAD + 3-Hydroxy-L-1-pyrroline-5-carboxylate <=> H+ + NADH + 4-Hydroxy-L-glutamate | cytosol | 1.2.1.88, 1.5.1.12 | Rectum_out_p_ctg_gfa_seq_fa_len_circular_1582658_1584088 | -
L-1-Pyrroline-3-hydroxy-5-carboxylate:NADP+ oxidoreductase | 2 H2O + NADP + 3-Hydroxy-L-1-pyrroline-5-carboxylate <=> H+ + NADPH + 4-Hydroxy-L-glutamate | cytosol | 1.2.1.88, 1.5.1.12 | Rectum_out_p_ctg_gfa_seq_fa_len_circular_1582658_1584088 | -
L-erythro-4-Hydroxyglutamate:NAD+ oxidoreductase | 2 H+ + NADH + 4-Hydroxy-L-glutamate <=> H2O + NAD + L-4-Hydroxyglutamatesemialdehyde | cytosol | 1.2.1.88, 1.5.1.12 | Rectum_out_p_ctg_gfa_seq_fa_len_circular_1582658_1584088 | -

Subsystem: L-arginine degradation I (arginase pathway)